Methane metabolism in Leptothrix cholodnii (strain ATCC 51168 / LMG 8142 / SP-6)
Subsystem of Path2Models BMID000000140381, a genome-scale metabolic model of Leptothrix cholodnii (strain ATCC 51168 / LMG 8142 / SP-6). It holds 40 reactions and 99 genes.
The model assigns no subsystems; reactions are grouped by the KEGG pathway of their KEGG reaction, so a group may be only a fragment of its pathway. Arrows are two-way because the pipeline did not curate directions.

reaction | equation | compartment | EC | gene rule | PMID
MNXR2184_i: D-fructose-1,6-bisphosphate D-glyceraldehyde-3-phosphate-lyase (glycerone-phosphate-forming) | D-fructofuranose 1,6-bisphosphate(4-) <=> D-glyceraldehyde 3-phosphate + glycerone phosphate | intracellular | 4.1.2.13 | Lcho_0361 or Lcho_0886 or Lcho_3751 or MetaCyc_GHYL_366_MONOMER or MetaCyc_GHYL_3799_MONOMER | -
MNXR1537_i: ATP:glycerone phosphotransferase | H(+) + ADP + glycerone phosphate <=> ATP + glycerone | intracellular | 2.7.1.29 | Lcho_0411 or Lcho_0893 or MetaCyc_GHYL_416_MONOMER or MetaCyc_GHYL_902_MONOMER | -
MNXR39694_i: ATP:D-fructose-6-phosphate 1-phosphotransferase | H(+) + D-fructofuranose 1,6-bisphosphate(4-) + ADP <=> ATP + beta-D-fructofuranose 6-phosphate(2-) | intracellular | 2.7.1.11 | Lcho_0041 or Lcho_3976 or Lcho_1763 or Lcho_3755 or MetaCyc_GHYL_41_MONOMER or MetaCyc_GHYL_4029_MONOMER | -
MNXR39683_i: D-Fructose-1,6-bisphosphate 1-phosphohydrolase | H2O + D-fructofuranose 1,6-bisphosphate(4-) <=> beta-D-fructofuranose 6-phosphate(2-) + phosphate | intracellular | 3.1.3.11 | Lcho_1763 or Lcho_3755 or Lcho_0041 or Lcho_3976 or MetaCyc_GHYL_1790_MONOMER or MetaCyc_GHYL_3803_MONOMER | -
MNXR32268_i: 3-Phosphoserine:2-oxoglutarate aminotransferase | 2-oxoglutarate + O-phospho-L-serine <=> 3-phospho-hydroxypyruvate + L-glutamate | intracellular | 2.6.1.52 | Lcho_3014 or MetaCyc_GHYL_3059_MONOMER | -
MNXR4184_i: 3-Phospho-D-glycerate:NAD+ 2-oxidoreductase | H(+) + NADH(2-) + 3-phospho-hydroxypyruvate <=> 3-phospho-D-glycerate + NAD(+) | intracellular | 1.1.1.95 | Lcho_0717 or Lcho_1907 or Lcho_3015 or Lcho_3627 or MetaCyc_GHYL_3060_MONOMER | -
MNXR4195_i: 2-Phospho-D-glycerate 2,3-phosphomutase | 3-phospho-D-glycerate <=> 2-phospho-D-glycerate | intracellular | 5.4.2.1, 5.4.2.4 | Lcho_3514 or Lcho_3680 or Lcho_3812 or Lcho_3955 or MetaCyc_GHYL_2701_MONOMER or MetaCyc_GHYL_3728_MONOMER or MetaCyc_GHYL_3860_MONOMER or MetaCyc_GHYL_4008_MONOMER or MetaCyc_GHYL_3562_MONOMER | -
MNXR1898_i: 2-phospho-D-glycerate hydro-lyase (phosphoenolpyruvate-forming) | H2O + phosphoenolpyruvate <=> 2-phospho-D-glycerate | intracellular | 4.2.1.11 | Lcho_1174 or MetaCyc_GHYL_1191_MONOMER | -
MNXR2757_i: ATP:(R)-glycerate 2-phosphotransferase | H(+) + 2-phospho-D-glycerate + ADP <=> D-glycerate + ATP | intracellular | 2.7.1.165, 2.7.1.31 | MetaCyc_GHYL_1149_MONOMER or MetaCyc_GHYL_3223_MONOMER | -
MNXR2769_i: D-Glycerate:NAD+ 2-oxidoreductase | H(+) + NADH(2-) + 3-hydroxypyruvate <=> D-glycerate + NAD(+) | intracellular | 1.1.1.26, 1.1.1.29, 1.1.1.79, 1.1.1.81 | Lcho_3177 or Lcho_4179 | -
MNXR3464_i: (S)-malate:NAD+ oxidoreductase | H(+) + NADH(2-) + oxaloacetate <=> NAD(+) + (S)-malate | intracellular | 1.1.1.299, 1.1.1.37, 1.1.1.38 | Lcho_2708 or MetaCyc_GHYL_2095_MONOMER | -
MNXR9750_i: (S)-Malate:CoA ligase (ADP-forming) | CoA + ATP + (S)-malate <=> (S)-malyl-CoA + ADP + phosphate | intracellular | 6.2.1.9 | MetaCyc_GHYL_2743_MONOMER | -
MNXR7109_i: (3S)-3-carboxy-3-hydroxypropanoyl-CoA glyoxylate-lyase (acetyl-CoA-forming) | acetyl-CoA(4-) + glyoxylate <=> (S)-malyl-CoA | intracellular | 4.1.3.24 | - | -
MNXR2200_i: Formate:NAD+ oxidoreductase | formate + NAD(+) <=> NADH(2-) + CO(2) | intracellular | 1.2.1.2 | Lcho_2750 or Lcho_2752 or Lcho_3725 or Lcho_3727 or Lcho_3728 or MetaCyc_GHYL_2794_MONOMER or MetaCyc_GHYL_3773_MONOMER | -
MNXR56605_i: pyruvate:ferredoxin 2-oxidoreductase (CoA-acetylating) | H(+) + CO(2) + reduced ferredoxin + acetyl-CoA(4-) <=> CoA + oxidized ferredoxin + pyruvate | intracellular | 1.2.7.-, 1.2.7.1 | Lcho_2149 or Lcho_2150 or Lcho_2151 or Lcho_1646 or Lcho_1647 or Lcho_1648 or Lcho_2881 or MetaCyc_GHYL_2183_MONOMER | -
MNXR4414_i: ATP:pyruvate,water phosphotransferase | H2O + pyruvate + ATP <=> 2 H(+) + AMP + phosphoenolpyruvate + phosphate | intracellular | 2.7.9.2 | Lcho_2833 or Lcho_0360 or MetaCyc_GHYL_2879_MONOMER | -
MNXR4381_i: phosphate:oxaloacetate carboxy-lyase (adding phosphate;phosphoenolpyruvate-forming) | H(+) + oxaloacetate + phosphate <=> CO(2) + H2O + phosphoenolpyruvate | intracellular | 4.1.1.31 | Lcho_0763 or Lcho_3945 | -
MNXR56435_i: Formylmethanofuran:(acceptor) oxidoreductase | 4 H(+) + methanofuranate(4-) + CO(2) + AH2 <=> N-formylmethanofuran(5-) + H2O + an oxidized electron acceptor | intracellular | 1.2.99.5 | Lcho_3133 or Lcho_3135 or Lcho_3136 or MetaCyc_GHYL_3180_MONOMER or MetaCyc_GHYL_3181_MONOMER or MetaCyc_GHYL_3178_MONOMER | -
MNXR6072_i: Formylmethanofuran:5,6,7,8-tetrahydromethanopterin 5-formyltransferase | H(+) + N-formylmethanofuran(5-) + 5,6,7,8-tetrahydromethanopterin(3-) <=> methanofuranate(4-) + N(5)-formyl-5,6,7,8-tetrahydromethanopterin(3-) | intracellular | 2.3.1.101 | Lcho_3134 or MetaCyc_GHYL_3179_MONOMER | -
MNXR17801_i: R08060 | N-formylmethanofuran(5-) + H2O <=> methanofuranate(4-) + formate | intracellular | 1.2.99.5 | Lcho_3133 or Lcho_3135 or Lcho_3136 | -
MNXR4826_i: S-Formylglutathione hydrolase | H2O + S-formylglutathionate(1-) <=> H(+) + formate + glutathione | intracellular | 3.1.2.12 | Lcho_3256 or MetaCyc_GHYL_3302_MONOMER | -
MNXR6148_i: formate:NADP+ oxidoreductase | formate + NADP(+) <=> CO(2) + NADPH | intracellular | 1.2.1.2, 1.2.1.43 | Lcho_2750 or Lcho_2752 or Lcho_3725 or Lcho_3727 or Lcho_3728 or MetaCyc_GHYL_2794_MONOMER or MetaCyc_GHYL_3773_MONOMER | -
MNXR2064_i: S-(hydroxymethyl)glutathione synthase | formaldehyde + glutathione <=> S-(hydroxymethyl)glutathione(1-) | intracellular | 4.4.1.22 | - | -
MNXR2062_i: S-(hydroxymethyl)glutathione dehydrogenase | H(+) + NADH(2-) + S-formylglutathionate(1-) <=> S-(hydroxymethyl)glutathione(1-) + NAD(+) | intracellular | 1.-.-.-, 1.1.1.284 | Lcho_3255 | -
MNXR640_i: methanol:NAD+ oxidoreductase | H(+) + NADH(2-) + formaldehyde <=> methanol + NAD(+) | intracellular | 1.1.1.244 | Lcho_0281 or Lcho_4379 or MetaCyc_GHYL_1838_MONOMER or MetaCyc_GHYL_3151_MONOMER | -
MNXR10335_i: Methanol:oxygen oxidereductase | hydrogen peroxide + formaldehyde <=> methanol + dioxygen | intracellular | 1.1.3.13 | Lcho_0281 or Lcho_4379 | -
MNXR14745_i: methanol:ferricytochrome-c oxidoreductase | 2 H(+) + 2 ferrocytochrome c + formaldehyde <=> methanol + 2 ferricytochrome c | intracellular | 1.1.2.7 | Lcho_0281 or Lcho_4379 | -
MNXR12687_i: N,N,N-trimethylamine,NADPH:oxygen oxidoreductase (N-oxide-forming) | H2O + trimethylamine N-oxide + NADP(+) <=> trimethylamine + dioxygen + NADPH | intracellular | 1.14.13.148, 1.14.13.8 | Lcho_0154 | -
MNXR59372_i: NADH:trimethylamine-N-oxide oxidoreductase | H2O + trimethylamine + FAD <=> H(+) + FADH2 + trimethylamine N-oxide | intracellular | 1.6.6.9 | Lcho_0154 | -
MNXR5519_i: 5,10-Methenyltetrahydromethanopterin 10-hydrolase (decyclizing) | H2O + 5,10-(methanylylidene)tetrahydromethanopterin(2-) <=> H(+) + N(5)-formyl-5,6,7,8-tetrahydromethanopterin(3-) | intracellular | 3.5.4.27 | Lcho_3150 or MetaCyc_GHYL_3195_MONOMER | -
MNXR4486_i: O-phospho-L-serine phosphohydrolase | H2O + O-phospho-L-serine <=> L-serine + phosphate | intracellular | 3.1.3.2, 3.1.3.26, 3.1.3.3, 3.1.3.8 | Lcho_2007 or MetaCyc_GHYL_2041_MONOMER | -
MNXR2619_i: 5,10-Methylenetetrahydrofolate:glycine hydroxymethyltransferase | (6R)-5,10-methylenetetrahydrofolate + H2O + glycine <=> L-serine + (6S)-5,6,7,8-tetrahydrofolate | intracellular | 2.1.2.1 | Lcho_2927 or Lcho_0155 or Lcho_0173 or Lcho_1561 or MetaCyc_GHYL_2974_MONOMER | -
MNXR18595_i: 5,10-methylenetetrahydromethanopterin:glycine hydroxymethyltransferase | H2O + glycine + 5,10-methylenetetrahydromethanopterin(3-) <=> L-serine + 5,6,7,8-tetrahydromethanopterin(3-) | intracellular | 2.1.2.-, 2.1.2.1 | Lcho_2927 | -
MNXR17799_i: R08058 | H2O + 5,10-methylenetetrahydromethanopterin(3-) <=> formaldehyde + 5,6,7,8-tetrahydromethanopterin(3-) | intracellular | 4.3.-.- | Lcho_3147 or MetaCyc_GHYL_3177_MONOMER or MetaCyc_GHYL_3192_MONOMER | -
MNXR5465_i: L-Serine:glyoxylate aminotransferase | L-serine + glyoxylate <=> glycine + 3-hydroxypyruvate | intracellular | 2.6.1.45 | Lcho_2927 | -
MNXR390_i: ATP:acetate phosphotransferase | acetyl phosphate(2-) + ADP <=> acetate + ATP | intracellular | 2.7.2.1, 2.7.2.15 | Lcho_0560 or Lcho_2798 or MetaCyc_GHYL_565_MONOMER or MetaCyc_GHYL_2843_MONOMER | -
MNXR453_i: Acetate:CoA ligase (AMP-forming) | diphosphate(3-) + AMP + acetyl-CoA(4-) <=> CoA + acetate + ATP | intracellular | 6.2.1.1 | Lcho_3063 or MetaCyc_GHYL_3108_MONOMER | -
MNXR17800_i: R08059 | NADPH + 5,10-(methanylylidene)tetrahydromethanopterin(2-) <=> NADP(+) + 5,10-methylenetetrahydromethanopterin(3-) | intracellular | 1.5.1.- | Lcho_3152 or MetaCyc_GHYL_3197_MONOMER | -
MNXR6366_i: 5,10-Methylenetetrahydromethanopterin:coenzyme-F420 oxidoreductase | H(+) + reduced coenzyme F420 + 5,10-(methanylylidene)tetrahydromethanopterin(2-) <=> 2 H(+) + coenzyme gamma-F420-2(4-) + 5,10-methylenetetrahydromethanopterin(3-) | intracellular | 1.12.98.2, 1.5.99.9 | Lcho_3152 | -
MNXR4502_i: acetyl-CoA:phosphate acetyltransferase | CoA + acetyl phosphate(2-) <=> acetyl-CoA(4-) + phosphate | intracellular | 2.3.1.8 | MetaCyc_GHYL_2842_MONOMER | -